Lactobacillus casei KL1-Liu (Tjmoutinho/Lactobacillus): Anthocyanin biosynthesis
Organism: Lacticaseibacillus casei
6 reactions and 1 gene.
The model file names no subsystems; reactions are grouped by the subsystem or pathway that their identifiers have in BiGG, VMH, KEGG or MetaCyc, so a group may be only a fragment of its pathway.

1. hydroxycinnamoyl-CoA:anthocyanidin 3,5-diglucoside 5-O-glucoside-6'''-O-hydroxycinnamoyltransferase (rxn07670_c), EC 2.3.1.153
   4-Coumaroyl-CoA + Pelargonin ⇌ CoA + Pelargonidin 3-O-beta-D-glucoside 5-O-(6-coumaroyl-beta-D-glucoside)  (cytosol)
   Genes: 1582_._26_._peg_._239

2. hydroxycinnamoyl-CoA:anthocyanidin 3,5-diglucoside 5-O-glucoside-6'''-O-hydroxycinnamoyltransferase (rxn07721_c), EC 2.3.1.153
   Caffeoyl-CoA + Cyanin ⇌ CoA + Cyanidin 3-glucoside 5-caffeoylglucoside  (cytosol)
   Genes: 1582_._26_._peg_._239

3. hydroxycinnamoyl-CoA:anthocyanidin 3,5-diglucoside 5-O-glucoside-6'''-O-hydroxycinnamoyltransferase (rxn07734_c), EC 2.3.1.153
   Caffeoyl-CoA + Delphin ⇌ CoA + Delphinidin 3-glucoside 5-caffoyl-glucoside  (cytosol)
   Genes: 1582_._26_._peg_._239

4. hydroxycinnamoyl-CoA:anthocyanidin 3,5-diglucoside 5-O-glucoside-6'''-O-hydroxycinnamoyltransferase (rxn07673_c), EC 2.3.1.153
   4-Coumaroyl-CoA + Delphin ⇌ CoA + Delphinidin 3-O-beta-D-glucoside 5-O-(6-coumaroyl-beta-D-glucoside)  (cytosol)
   Genes: 1582_._26_._peg_._239

5. hydroxycinnamoyl-CoA:anthocyanidin 3,5-diglucoside 5-O-glucoside-6'''-O-hydroxycinnamoyltransferase (rxn07720_c), EC 2.3.1.153
   Caffeoyl-CoA + Pelargonin ⇌ CoA + Pelargonidin 3-glucoside 5-caffeoylglucoside  (cytosol)
   Genes: 1582_._26_._peg_._239

6. hydroxycinnamoyl-CoA:anthocyanidin 3,5-diglucoside 5-O-glucoside-6'''-O-hydroxycinnamoyltransferase (rxn07672_c), EC 2.3.1.153
   4-Coumaroyl-CoA + Cyanin ⇌ CoA + Cyanidin 3-O-beta-D-glucoside 5-O-(6-coumaroyl-beta-D-glucoside)  (cytosol)
   Genes: 1582_._26_._peg_._239